One subsystem of ecoli_k12_genome (kshitijtandon/fisabio-gapseq-workshop), a genome-scale metabolic model of an organism or community that the file does not name: 6 reactions and 10 genes.

1. Glycolate oxidase, EC 1.1.99.14
   Glycolate + Ubiquinone-8 => Glyoxalate + Ubiquinol-8  (cytosol)
   Genes: NP_417453.1 and YP_026190.1 and YP_026191.1

2. glyoxylate carboxy-lyase (dimerizing; tartronate-semialdehyde-forming), EC 4.1.1.47
   H+ + 2 Glyoxalate => CO2 + Tartronate semialdehyde  (cytosol)
   Genes: NP_415040.1 or NP_418127.1 or YP_025294.2

3. (R)-Glycerate:NAD+ oxidoreductase, EC 1.1.1.60
   H+ + Tartronate semialdehyde + NADH => NAD + Glycerate  (cytosol)
   Genes: NP_415042.1 or NP_417594.3

4. ATP:(R)-glycerate 2-phosphotransferase, EC 2.7.1.165
   ATP + Glycerate => H+ + ADP + 2-Phospho-D-glycerate  (cytosol)
   Genes: NP_415047.1 or NP_417593.4

5. (R)-Glycerate:NADP+ oxidoreductase, EC 1.1.1.60
   H+ + Tartronate semialdehyde + NADPH => NADP + Glycerate  (cytosol)
   Genes: NP_415042.1 or NP_417594.3

6. Glycolate:(FAD) 2-oxidoreductase, EC 1.1.99.14
   H+ + FAD + Glycolate => Glyoxalate + FADH2  (cytosol)
   Genes: NP_417453.1 and YP_026190.1 and YP_026191.1

Genes: NP_415040.1, NP_418127.1, YP_025294.2, NP_415042.1, NP_417594.3, NP_415047.1, NP_417593.4, NP_417453.1, YP_026190.1, YP_026191.1

Subsystem: glycolate and glyoxylate degradation I